One subsystem of KBase model GCF_000015865.1, a genome-scale metabolic model of Acetivibrio thermocellus ATCC 27405: 19 reactions and 20 genes.
The model file names no subsystems; reactions are grouped by the subsystem or pathway that their identifiers have in BiGG, VMH, KEGG or MetaCyc, so a group may be only a fragment of its pathway.

1. Cob(1)alamin transport via ABC system, EC 3.6.3.33
   H2O [cytosol] + ATP [cytosol] + Cbl [extracellular space] → ADP [cytosol] + Phosphate [cytosol] + H+ [cytosol] + Cbl [cytosol]
   Genes: CTHE_RS09085 and CTHE_RS09075 and CTHE_RS09080

2. nonpolar-amino-acid-transporting ATPase, EC 3.6.3.22
   H2O [cytosol] + ATP [cytosol] + L-Methionine [extracellular space] → ADP [cytosol] + Phosphate [cytosol] + L-Methionine [cytosol] + H+ [cytosol]
   Genes: CTHE_RS08050 and CTHE_RS08055

3. ethanesulfonate transport via ABC system
   H2O [cytosol] + ATP [cytosol] + ethanesulfonate [extracellular space] → ADP [cytosol] + Phosphate [cytosol] + H+ [cytosol] + ethanesulfonate [cytosol]
   Genes: CTHE_RS08135 and CTHE_RS14620

4. ATP phosphohydrolase (taurine-importing), EC 3.6.3.36, 3.A.1.17.-
   H2O [cytosol] + ATP [cytosol] + Taurine [extracellular space] → ADP [cytosol] + Phosphate [cytosol] + H+ [cytosol] + Taurine [cytosol]
   Genes: (CTHE_RS08135 and CTHE_RS14620) or CTHE_RS08125

5. spermidine transport via ABC system, EC 3.6.3.31
   H2O [cytosol] + ATP [cytosol] + Spermidine [extracellular space] → ADP [cytosol] + Phosphate [cytosol] + H+ [cytosol] + Spermidine [cytosol]
   Genes: CTHE_RS03885 and CTHE_RS03880 and potA and CTHE_RS03890

6. D-methionine transport via ABC system, EC 7.4.2.j
   H2O [cytosol] + ATP [cytosol] + D-Methionine [extracellular space] → ADP [cytosol] + Phosphate [cytosol] + H+ [cytosol] + D-Methionine [cytosol]
   Genes: CTHE_RS08050 and CTHE_RS08055

7. putrescine transport via ABC system, EC 3.6.3.31
   H2O [cytosol] + ATP [cytosol] + Putrescine [extracellular space] → ADP [cytosol] + Phosphate [cytosol] + H+ [cytosol] + Putrescine [cytosol]
   Genes: CTHE_RS03885 and CTHE_RS03890 and potA and CTHE_RS03880

8. 3-phenylpropionate transport via proton symport, reversible
   H+ [extracellular space] + Phenylpropanoate [extracellular space] ⇌ H+ [cytosol] + Phenylpropanoate [cytosol]
   Genes: CTHE_RS06255

9. L-arabinose transport via ABC system
   H2O [cytosol] + ATP [cytosol] + L-Arabinose [extracellular space] → ADP [cytosol] + Phosphate [cytosol] + H+ [cytosol] + L-Arabinose [cytosol]
   Genes: CTHE_RS09660

10. ATP phosphohydrolase (disaccharide-importing), EC 3.6.3.18
   H2O [cytosol] + ATP [cytosol] + Amylotriose [extracellular space] → ADP [cytosol] + Phosphate [cytosol] + H+ [cytosol] + Amylotriose [cytosol]
   Genes: CTHE_RS05270

11. Maltose-ABC transport, EC 3.6.3.18, 3.6.3.19, 3.A.1.1.-
   H2O [cytosol] + ATP [cytosol] + Maltose [extracellular space] → ADP [cytosol] + Phosphate [cytosol] + H+ [cytosol] + Maltose [cytosol]
   Genes: CTHE_RS09660 or CTHE_RS05270

12. Isethionate transport via ABC system
   H2O [cytosol] + ATP [cytosol] + Isethionate [extracellular space] → ADP [cytosol] + Phosphate [cytosol] + H+ [cytosol] + Isethionate [cytosol]
   Genes: CTHE_RS08135 and CTHE_RS14620

13. butanesulfonate transport via ABC system
   H2O [cytosol] + ATP [cytosol] + butanesulfonate [extracellular space] → ADP [cytosol] + Phosphate [cytosol] + H+ [cytosol] + butanesulfonate [cytosol]
   Genes: CTHE_RS08135 and CTHE_RS14620

14. monosaccharide-transporting ATPase, EC 3.6.3.17
   H2O [cytosol] + ATP [cytosol] + D-Ribose [extracellular space] → ADP [cytosol] + Phosphate [cytosol] + H+ [cytosol] + D-Ribose [cytosol]
   Genes: CTHE_RS02040 and rbsD and CTHE_RS12750 and CTHE_RS02035 and CTHE_RS12745

15. sulfoacetate transport via ABC system
   H2O [cytosol] + ATP [cytosol] + Sulfoacetate [extracellular space] → ADP [cytosol] + Phosphate [cytosol] + H+ [cytosol] + Sulfoacetate [cytosol]
   Genes: CTHE_RS08135 and CTHE_RS14620

16. maltohexaose transport via ABC system
   H2O [cytosol] + ATP [cytosol] + Maltohexaose [extracellular space] → ADP [cytosol] + Phosphate [cytosol] + H+ [cytosol] + Maltohexaose [cytosol]
   Genes: CTHE_RS05270

17. methanesulfonate transport via ABC system
   H2O [cytosol] + ATP [cytosol] + methanesulfonate [extracellular space] → ADP [cytosol] + Phosphate [cytosol] + H+ [cytosol] + methanesulfonate [cytosol]
   Genes: CTHE_RS08135 and CTHE_RS14620

18. D-Glucose-ABC transport, EC 7.5.2.-
   H2O [cytosol] + ATP [cytosol] + D-Glucose [extracellular space] → ADP [cytosol] + Phosphate [cytosol] + D-Glucose [cytosol] + H+ [cytosol]
   Genes: CTHE_RS09660

19. manganese transport in via proton symport, EC 2.A.55.-.-
   Mn2+ [extracellular space] + H+ [extracellular space] → Mn2+ [cytosol] + H+ [cytosol]

Genes: CTHE_RS09085, CTHE_RS09075, CTHE_RS09080, CTHE_RS08050, CTHE_RS08055, CTHE_RS08135, CTHE_RS14620, CTHE_RS08125, CTHE_RS03885, CTHE_RS03880, potA, CTHE_RS03890, CTHE_RS06255, CTHE_RS09660, CTHE_RS05270, CTHE_RS02040, rbsD, CTHE_RS12750, CTHE_RS02035, CTHE_RS12745

Subsystem: Transport, Inner Membrane